Biotin metabolism - Chlamydia trachomatis L2b/UCH-2
KEGG pathway ctru00780
Organism: Chlamydia trachomatis L2b/UCH-2 (Prokaryotes > Bacteria > Chlamydiota > Chlamydia)
Projected from a reference pathway through KEGG orthologs, so not all of it need apply to this organism.
Class: Metabolism > Metabolism of cofactors and vitamins

Biotin (vitamin H or vitamin B7) is the essential cofactor of biotin-dependent carboxylases, such as pyruvate carboxylase and acetyl-CoA carboxylase. Mammals cannot synthesize biotin, while in bacteria, fungi, and plants it is synthesized from pimelate thioester through different pathways. In E. coli and many organisms, pimelate thioester is derived from malonyl-ACP. The pathway starts with the methylation to malonyl-ACP methyl ester, followed by the fatty acid chain elongation cycle to form pimeloyl-ACP methyl ester, which is then demethylated to form pimeloyl-ACP. Pimeloyl-ACP is converted to biotin through the final four steps in the biotin bicyclic ring assembly, which are conserved among biotin-producing organisms. In B. subtilis, biotin is derived from pimeloyl-ACP formed by oxidative cleavage of long-chain acyl-ACPs. Some bacteria synthesize biotin from pimeloyl-CoA derived from pimelate. Biotin is covalently attached to biotin-dependent carboxylase by biotin protein ligase, also known as holocarboxylase synthase in mammals, to form an active holocarboxylase. After degradation of the biotinylated carboxylase into biocytin, it is further degraded by biotinidase to release free biotin, which is recycled in holocarboxylase synthesis. Biotin is catabolized by beta-oxidation of the valeric acid side chain or oxidation of sulfur in the heterocyclic ring.

## Pimeloyl-ACP biosynthesis, BioC-BioH pathway, malonyl-ACP => pimeloyl-ACP (module M00572, partly present)
Step 1: Malonyl-[acyl-carrier protein] => Malonyl-[acp] methyl ester. Reaction R09543. No gene is listed for this step.
Step 2: Malonyl-[acp] methyl ester => 3-Ketoglutaryl-[acp] methyl ester. Malonyl-[acp] methyl ester + Malonyl-[acyl-carrier protein] <=> 3-Ketoglutaryl-[acp] methyl ester + CO2 + Acyl-carrier protein (R10115, EC 2.3.1.179). Catalysed by 3-oxoacyl-[acyl-carrier-protein] synthase II: L2BUCH2_00818.
Step 3: 3-Ketoglutaryl-[acp] methyl ester => 3-Hydroxyglutaryl-[acp] methyl ester. 3-Ketoglutaryl-[acp] methyl ester + NADPH + H+ <=> 3-Hydroxyglutaryl-[acp] methyl ester + NADP+ (R10116, EC 1.1.1.100). Catalysed by 3-oxoacyl-[acyl-carrier protein] reductase: L2BUCH2_00242.
Step 4: 3-Hydroxyglutaryl-[acp] methyl ester => Enoylglutaryl-[acp] methyl ester. 3-Hydroxyglutaryl-[acp] methyl ester <=> Enoylglutaryl-[acp] methyl ester + H2O (R10117, EC 4.2.1.59). Catalysed by 3-hydroxyacyl-[acyl-carrier-protein] dehydratase: L2BUCH2_00558.
Step 5: Enoylglutaryl-[acp] methyl ester => Glutaryl-[acp] methyl ester. Enoylglutaryl-[acp] methyl ester + NADPH + H+ <=> Glutaryl-[acp] methyl ester + NADP+ (R10118, EC 1.3.1.10). Catalysed by enoyl-[acyl-carrier protein] reductase I: L2BUCH2_00105.
Step 6: Glutaryl-[acp] methyl ester => 3-Ketopimeloyl-[acp] methyl ester. Glutaryl-[acp] methyl ester + Malonyl-[acyl-carrier protein] <=> 3-Ketopimeloyl-[acp] methyl ester + CO2 + Acyl-carrier protein (R10119, EC 2.3.1.179). Catalysed by 3-oxoacyl-[acyl-carrier-protein] synthase II: L2BUCH2_00818.
Step 7: 3-Ketopimeloyl-[acp] methyl ester => 3-Hydroxypimeloyl-[acp] methyl ester. 3-Ketopimeloyl-[acp] methyl ester + NADPH + H+ <=> 3-Hydroxypimeloyl-[acp] methyl ester + NADP+ (R10120, EC 1.1.1.100). Catalysed by 3-oxoacyl-[acyl-carrier protein] reductase: L2BUCH2_00242.
Step 8: 3-Hydroxypimeloyl-[acp] methyl ester => Enoylpimeloyl-[acp] methyl ester. 3-Hydroxypimeloyl-[acp] methyl ester <=> Enoylpimeloyl-[acp] methyl ester + H2O (R10121, EC 4.2.1.59). Catalysed by 3-hydroxyacyl-[acyl-carrier-protein] dehydratase: L2BUCH2_00558.
Step 9: Enoylpimeloyl-[acp] methyl ester => Pimeloyl-[acyl-carrier protein] methyl ester. Enoylpimeloyl-[acp] methyl ester + NADPH + H+ <=> Pimeloyl-[acyl-carrier protein] methyl ester + NADP+ (R10122, EC 1.3.1.10). Catalysed by enoyl-[acyl-carrier protein] reductase I: L2BUCH2_00105.
Step 10: Pimeloyl-[acyl-carrier protein] methyl ester => Pimeloyl-[acyl-carrier protein]. Reaction R09725. No gene is listed for this step.

## Further reactions
Pimeloyl-[acyl-carrier protein] => 8-Amino-7-oxononanoate. Pimeloyl-[acyl-carrier protein] + L-Alanine <=> 8-Amino-7-oxononanoate + Acyl-carrier protein + CO2 (R10124, EC 2.3.1.47). Catalysed by 8-amino-7-oxononanoate synthase: L2BUCH2_00825.
Pimeloyl-CoA => 8-Amino-7-oxononanoate. Pimeloyl-CoA + L-Alanine <=> 8-Amino-7-oxononanoate + CoA + CO2 (R03210, EC 2.3.1.47). Catalysed by 8-amino-7-oxononanoate synthase: L2BUCH2_00825.
Biotin => Biotinyl-5'-AMP. ATP + Biotin <=> Diphosphate + Biotinyl-5'-AMP (R01074, EC 6.3.4.15). Catalysed by BirA family transcriptional regulator, biotin operon repressor / biotin---[acetyl-CoA-carboxylase] ligase: L2BUCH2_00765.
Biotinyl-5'-AMP => Holo-[carboxylase]. Biotinyl-5'-AMP + Apo-[carboxylase] <=> AMP + Holo-[carboxylase] (R05145, EC 6.3.4.15). Catalysed by BirA family transcriptional regulator, biotin operon repressor / biotin---[acetyl-CoA-carboxylase] ligase: L2BUCH2_00765.
